One subsystem of 29394.0 (lanl/friendlyNets), a genome-scale metabolic model of Dolosigranulum pigrum: 8 reactions and 7 genes.
The model file names no subsystems; reactions are grouped by the subsystem or pathway that their identifiers have in BiGG, VMH, KEGG or MetaCyc, so a group may be only a fragment of its pathway.

- Creatinine + H2O + H+ <=> NH3 + N-Methylhydantoin in the cytosol. Creatinine iminohydrolase (EC 3.5.4.1, 3.5.4.21), encoded by WP_112787841.1 or WP_112787842.1.
- L-Arginine + H2O => Citrulline + NH3 in the cytosol. L-Arginine iminohydrolase (EC 3.5.3.6), encoded by WP_112778765.1.
- N-Acetyl-L-citrulline + H2O <=> Acetate + Citrulline in the cytosol. N-acetyl-L-citrulline amidohydrolase (EC 3.5.1.16), encoded by WP_112788686.1 or WP_112788259.1.
- N-Acetylornithine + H2O <=> Acetate + Ornithine in the cytosol. N2-Acetyl-L-ornithine amidohydrolase (EC 3.5.1.14, 3.5.1.16), encoded by WP_112788686.1 or WP_112788259.1.
- Ornithine + Carbamoylphosphate => Phosphate + H+ + Citrulline in the cytosol. Carbamoyl-phosphate:L-ornithine carbamoyltransferase (EC 2.1.3.3), encoded by argF.
- 4-Aminobutanal + H2O + NADP => GABA + NADPH + 2 H+ in the cytosol. 4-Aminobutyraldehyde:NAD+ oxidoreductase (EC 1.2.1.3), encoded by WP_112788282.1.
- H2O + NAD + 4-Aminobutanal => NADH + 2 H+ + GABA in the cytosol. 4-aminobutanal:NAD+ 1-oxidoreductase (EC 1.2.1.-, 1.2.1.19, 1.2.1.3), encoded by WP_112788282.1.
- L-Glutamate5-semialdehyde => 1-Pyrroline-5-carboxylate + H2O + H+ in the cytosol. L-glutamate 5-semialdehyde dehydratase (spontaneous), no gene assigned.

Genes: WP_112787841.1, WP_112787842.1, WP_112778765.1, WP_112788686.1, WP_112788259.1, WP_112788282.1, argF

Subsystem: Arginine and proline metabolism